One subsystem of AGORA2 Lactococcus garvieae IPLA 31405, a genome-scale metabolic model of Lactococcus garvieae IPLA 31405, version 2.01: 18 reactions and 32 genes.
Reactions are grouped by the subsystem they have in other AGORA2 strains.

1. acetate kinase, EC 2.7.2.1
   Acetate + ATP <=> Acetyl phosphate + ADP  (cytoplasm)
   Genes: Y7C_RS01310 or Y7C_RS01305 or WP_003133320.1 or WP_003133318.1
   MetaNetX MNXR390

2. phosphotransacetylase, EC 2.3.1.8
   Acetyl-CoA + phosphate <=> Acetyl phosphate + CoA  (cytoplasm)
   Genes: Y7C_RS04790 or WP_004256194.1
   MetaNetX MNXR4502

3. (R)-Acetoin racemase
   (R)-Acetoin <=> (S)-Acetoin  (cytoplasm)
   Genes: rpe [WP_003133398.1] or Y7C_RS01620

4. alcohol dehydrogenase (glycerol), EC 1.1.1.1
   D-Glyceraldehyde + H+ + NADH <=> Glycerol + NAD+  (cytoplasm)
   Genes: WP_003133786.1 or Y7C_RS00715 or Y7C_RS06580 or WP_003133355.1
   MetaNetX MNXR68334

5. S lactate acetaldehyde lyase formate forming
   L-lactate => Acetaldehyde + Formate  (cytoplasm)
   Genes: Y7C_RS05590

6. acetaldehyde dehydrogenase (acetylating), EC 1.2.1.10
   Acetaldehyde + CoA + NAD+ <=> Acetyl-CoA + H+ + NADH  (cytoplasm)
   Genes: Y7C_RS00715
   MetaNetX MNXR353

7. Acetyl-CoA:carbon-dioxide ligase (ADP-forming), EC 6.4.1.2
   Acetyl-CoA + Carboxybiotin-carboxyl-carrier protein => Holocarboxylase (biotin covalent bound to Lys residue of apoC) + Malonyl-CoA  (cytoplasm)
   Genes: Y7C_RS08935 and Y7C_RS08940
   MetaNetX MNXR48676

8. Pyruvate-flavodoxin oxidoreductase (EC 1.2.7.-), EC 1.2.7.1
   Acetyl-CoA + CO2 + Reduced ferredoxin <=> CoA + Oxidized ferredoxin + H+ + Pyruvate  (cytoplasm)
   Genes: Y7C_RS03715
   MetaNetX MNXR84837

9. 2-Hydroxyethylenedicarboxylate carboxy-lyase (pyruvate-forming)
   CO2 + Pyruvate <=> enol-Oxaloacetate + H+  (cytoplasm)
   Genes: WP_035002173.1

10. 2-aceto-2-hydroxybutanoate synthase, EC 2.2.1.6
   2-Oxobutanoate + H+ + Pyruvate => (S)-2-Aceto-2-hydroxybutanoate + CO2  (cytoplasm)
   Genes: WP_004257161.1
   MetaNetX MNXR76182

11. pyruvate formate lyase, EC 2.3.1.54
   CoA + Pyruvate => Acetyl-CoA + Formate  (cytoplasm)
   Genes: Y7C_RS03990 or Y7C_RS09655
   MetaNetX MNXR4175

12. pyruvate oxidase, EC 1.2.3.3
   H+ + O2 + phosphate + Pyruvate => Acetyl phosphate + CO2 + Hydrogen peroxide  (cytoplasm)
   Genes: WP_004257369.1 or Y7C_RS06710
   MetaNetX MNXR4372

13. L-Lactate dehydrogenase, irreversible
   2 Ferricytochrome c + L-lactate => 2 Ferrocytochrome C + 2 H+ + Pyruvate  (cytoplasm)
   Genes: Y7C_RS03050 or Y7C_RS08235 or Y7C_RS09465 or WP_003133753.1 or I6G86_RS08485 [WP_004258341.1]

14. L-Lactate dehydrogenase (ubiquinone), EC 1.1.2.3
   L-lactate + Ubiquinone-8 => Pyruvate + Ubiquinol-8  (cytoplasm)
   Genes: Y7C_RS03050 or I6G86_RS08485 [WP_004258341.1] or WP_003133753.1 or Y7C_RS09465 or Y7C_RS08235
   MetaNetX MNXR55668

15. L-Lactate dehydrogenase (menaquinone), EC 1.1.2.3
   L-lactate + Menaquinone 8 => Menaquinol 8 + Pyruvate  (cytoplasm)
   Genes: Y7C_RS03050 or Y7C_RS08235 or Y7C_RS09465 or WP_003133753.1 or I6G86_RS08485 [WP_004258341.1]
   MetaNetX MNXR69304

16. Pyrophosphate:acetate phosphotransferase
   Acetate + Diphosphate => Acetyl phosphate + phosphate  (cytoplasm)
   Genes: Y7C_RS02690 or WP_003133660.1
   MetaNetX MNXR8294

17. Hydroxyacylglutathione Hydrolase, EC 3.1.2.6
   H2O + (R)-S-lactoylglutathionate(1-) => Reduced glutathione + H+ + D-lactate  (cytoplasm)
   Genes: Y7C_RS03865
   Rhea 25248; KEGG R01736; MetaNetX MNXR100353

18. Lactoylglutathione Lyase, EC 4.4.1.5
   Reduced glutathione + methylglyoxal => (R)-S-lactoylglutathionate(1-)  (cytoplasm)
   Genes: Y7C_RS01340 or gloA [WP_003133332.1]
   Rhea 19072; KEGG R02530; MetaNetX MNXR100355

Genes: WP_035002173.1, Y7C_RS00715, Y7C_RS08935, Y7C_RS08940, WP_004257161.1, Y7C_RS01310, Y7C_RS01305, WP_003133320.1, WP_003133318.1, rpe, Y7C_RS01620, WP_003133786.1, Y7C_RS06580, WP_003133355.1, Y7C_RS03865, Y7C_RS05590, Y7C_RS01340, gloA, Y7C_RS03050, Y7C_RS08235, Y7C_RS09465, WP_003133753.1, I6G86_RS08485, Y7C_RS03990, Y7C_RS09655, Y7C_RS03715, Y7C_RS02690, WP_003133660.1, Y7C_RS04790, WP_004256194.1, WP_004257369.1, Y7C_RS06710

Subsystem: Pyruvate metabolism